AGORA2 Escherichia fergusonii ECD227: Lysine metabolism
Organism: Escherichia fergusonii ECD227
11 reactions and 14 genes.

1. 4-hydroxy-tetrahydrodipicolinate synthase (4HTHDS)
   L-Aspartate 4-semialdehyde + Pyruvate <=> 4-hydroxy-tetrahydrodipicolinate + Water + proton  (cytosol)
   Genes: 981367.3.117.peg or 981367.3.658.peg

2. 4-hydroxy-tetrahydrodipicolinate reductase (4HTHDR)
   4-hydroxy-tetrahydrodipicolinate + proton + Nicotinamide adenine dinucleotide - reduced <=> Water + Nicotinamide adenine dinucleotide + 2,3,4,5-Tetrahydrodipicolinate  (cytosol)
   Genes: 981367.3.75.peg

3. tetrahydrodipicolinate succinylase (THDPS), EC 2.3.1.117
   Water + Succinyl-CoA + 2,3,4,5-Tetrahydrodipicolinate => Coenzyme A + N-Succinyl-2-L-amino-6-oxoheptanedioate  (cytosol)
   Genes: 981367.3.232.peg
   MetaNetX MNXR5036

4. succinyldiaminopimelate transaminase (SDPTA), EC 2.6.1.17
   2-Oxoglutarate + N-Succinyl-LL-2,6-diaminoheptanedioate <=> L-glutamate + N-Succinyl-2-L-amino-6-oxoheptanedioate  (cytosol)
   Genes: 981367.3.3288_8.peg
   MetaNetX MNXR32377

5. Acetyl-L,L-diaminopimelate aminotransferase (ACEDIPIT), EC 2.6.1.-
   2-Oxoglutarate + N6-Acetyl-LL-2,6-diaminoheptanedioate <=> N Acetyl L 2 amino 6 oxopimelate + L-glutamate  (cytosol)
   Genes: 981367.3.1799.peg
   MetaNetX MNXR36038

6. N-acetyl-L,L-diaminopimelate deacetylase (DAPDA), EC 3.5.1.47
   Water + N6-Acetyl-LL-2,6-diaminoheptanedioate <=> LL-2,6-Diaminoheptanedioate + Acetate  (cytosol)
   Genes: 981367.3.3635_17.peg
   MetaNetX MNXR6536

7. diaminopimelate epimerase (DAPE), EC 5.1.1.7
   LL-2,6-Diaminoheptanedioate <=> meso-2,6-Diaminoheptanedioate  (cytosol)
   Genes: ECD227_RS04550
   MetaNetX MNXR1432

8. diaminopimelate decarboxylase (DAPDC), EC 4.1.1.20
   meso-2,6-Diaminoheptanedioate + proton => Carbon dioxide + L-lysine  (cytosol)
   Genes: 981367.3.2271_21.peg or 981367.3.3618_22.peg
   MetaNetX MNXR1430

9. Lysine 2,3-aminomutase (EC 5.4.3.2) (LYSAM)
   L-lysine <=> (3S)-3,6-Diaminohexanoate  (cytosol)
   Genes: ECD227_RS02290
   MetaNetX MNXR3345

10. lysine decarboxylase (LYSDC), EC 4.1.1.18
   proton + L-lysine => 1,5-Diaminopentane + Carbon dioxide  (cytosol)
   Genes: ECD227_RS12175 or ECD227_RS19625
   MetaNetX MNXR3346

11. succinyl-diaminopimelate desuccinylase (SDPDS), EC 3.5.1.18
   Water + N-Succinyl-LL-2,6-diaminoheptanedioate => LL-2,6-Diaminoheptanedioate + Succinate  (cytosol)
   Genes: 981367.3.665.peg
   MetaNetX MNXR4792

Genes: 981367.3.75.peg, 981367.3.117.peg, 981367.3.658.peg, 981367.3.1799.peg, 981367.3.3635_17.peg, 981367.3.2271_21.peg, 981367.3.3618_22.peg, ECD227_RS04550, ECD227_RS02290, ECD227_RS12175, ECD227_RS19625, 981367.3.665.peg, 981367.3.3288_8.peg, 981367.3.232.peg